GCA_010669225.1 (dienerlab/2026_strain_course): 6-hydroxymethyl-dihydropterin diphosphate biosynthesis III (Chlamydia)
Organism: an organism or community that the file does not name
5 reactions and 2 genes.

1. GTP 7,8-8,9-dihydrolase (diphosphate-forming), EC 3.5.4.25
   3 H2O + GTP -> PPi + 3 H+ + Formate + 2,5-Diamino-6-(5'-phosphoribosylamino)-4-pyrimidineone  (cytosol)
   Genes: CP048627_1_556
   KEGG R00425; MetaNetX MNXR100455

2. 2-amino-4-hydroxy-6-(D-erythro-1,2,3-trihydroxypropyl)-7,8-dihydropteridine glycolaldehyde-lyase, EC 4.1.2.25
   Dihydroneopterin -> Glycolaldehyde + 6-hydroxymethyl dihydropterin  (cytosol)
   Genes: CP048627_1_1057
   MetaNetX MNXR97415

3. ATP:2-amino-4-hydroxy-6-hydroxymethyl-7,8-dihydropteridine 6'-pyrophosphotransferase, EC 2.7.6.3
   ATP + 6-hydroxymethyl dihydropterin -> H+ + AMP + 2-Amino-4-hydroxy-6-hydroxymethyl-7-8-dihydropteridinediphosphate  (cytosol)
   Genes: CP048627_1_1057
   KEGG R03503; MetaNetX MNXR100694

4. Dihydroneopterin monophosphate dephosphorylase, EC 3.6.1.-
   Phosphate + Dihydroneopterin <-> H2O + Dihydroneopterin phosphate  (cytosol)
   MetaNetX MNXR97679

5. 2-amino-4-hydroxy-6-hydroxymethyldihydropteridine diphosphokinase, EC 2.7.6.3
   ATP + 2-amino-6-[1-hydroxyethyl]-7-methyl-7,8-dihydropterin -> 2 H+ + AMP + [1-(2-amino-7-methyl-4-oxo-7,8-dihydro-3H-pteridin-6-yl)]ethyl diphosphate  (cytosol)
   Genes: CP048627_1_1057

Genes: CP048627_1_556, CP048627_1_1057